Cyanate Degradation (SMP0354779)

Organism: Escherichia coli IAI1
Category: Metabolite Pathway / Metabolic
Propagated by homology from SMP0002111

Summary
The cyanate degradation pathway begins with the transportation of cyanate into the cytosol through a cynX transporter. Once inside the cytosol cyanate reacts with hydrogen carbonate and a hydrogen ion through a cyanase resulting in the release of carbon dioxide and carbamate. Carbamate reacts spontaneously with hydrogen resulting in the release of ammonium and carbon dioxide. Carbon dioxide reacts with water through carbonic anhydrase resulting in the release of hydrogen ion and hydrogen carbonate.

References
PMID 2822670, PMID 6336748, PMID 3049588, PMID 8202364, PMID 9278503, PMID 16738553